Pathway: Cysteine and methionine metabolism - Corynebacterium pseudotuberculosis 3/99-5
KEGG pathway cpl00270
Organism: Corynebacterium pseudotuberculosis 3/99-5 (Prokaryotes > Bacteria > Actinomycetota > Corynebacterium)
Genes are placed on KEGG's reference pathway by orthology. The organism may not use every step.
Class: Metabolism > Amino acid metabolism

Cysteine biosynthesis, serine => cysteine (module M00021, complete in this genome)
(1) L-Serine <=> O-Acetyl-L-serine. L-Serine + Acetyl-CoA <=> O-Acetyl-L-serine + CoA (R00586, EC 2.3.1.30). Catalysed by serine O-acetyltransferase: cysE (Cp3995_1748).
(2) O-Acetyl-L-serine + Hydrogen sulfide => L-Cysteine. O-Acetyl-L-serine + Hydrogen sulfide <=> L-Cysteine + Acetate (R00897, EC 2.5.1.47). Catalysed by cysteine synthase: cysK (Cp3995_1747).

Methionine biosynthesis, aspartate => homoserine => methionine (module M00017, partly present)
(1) L-Aspartate => 4-Phospho-L-aspartate. ATP + L-Aspartate <=> ADP + 4-Phospho-L-aspartate (R00480, EC 2.7.2.4). Catalysed by aspartate kinase: lysC (Cp3995_0172).
(2) 4-Phospho-L-aspartate => L-Aspartate 4-semialdehyde. L-Aspartate 4-semialdehyde + Orthophosphate + NADP+ <=> 4-Phospho-L-aspartate + NADPH + H+ (R02291, EC 1.2.1.11). Catalysed by aspartate-semialdehyde dehydrogenase: asd (Cp3995_0175).
(3) L-Aspartate 4-semialdehyde <=> L-Homoserine. L-Homoserine + NAD+ <=> L-Aspartate 4-semialdehyde + NADH + H+ (R01773, EC 1.1.1.3). Catalysed by homoserine dehydrogenase: thrA (Cp3995_0846). Alternatively: L-Homoserine + NADP+ <=> L-Aspartate 4-semialdehyde + NADPH + H+ (R01775, EC 1.1.1.3). Catalysed by homoserine dehydrogenase: thrA.
(4) L-Homoserine <=> O-Succinyl-L-homoserine. Succinyl-CoA + L-Homoserine <=> CoA + O-Succinyl-L-homoserine (R01777, EC 2.3.1.46). Catalysed by homoserine O-acetyltransferase/O-succinyltransferase: metX (Cp3995_0455).
(5) O-Succinyl-L-homoserine => L-Cystathionine. Reaction R03260. No gene is listed for this step.
(6) From the product of step 3: L-Homoserine => O-Phospho-L-homoserine. ATP + L-Homoserine <=> ADP + O-Phospho-L-homoserine (R01771, EC 2.7.1.39). Catalysed by homoserine kinase: thrB (Cp3995_0847).
(7) O-Phospho-L-homoserine => L-Cystathionine. Reaction R13363. No gene is listed for this step.
(8) L-Cystathionine => L-Homocysteine. Reaction R01286. No gene is listed for this step.
(9) L-Homocysteine => L-Methionine. 5-Methyltetrahydrofolate + L-Homocysteine <=> Tetrahydrofolate + L-Methionine (R00946, EC 2.1.1.13). Catalysed by 5-methyltetrahydrofolate--homocysteine methyltransferase: metH (Cp3995_1072).

Methionine degradation (module M00035, partly present)
(1) L-Methionine => S-Adenosyl-L-methionine. Orthophosphate + Diphosphate + S-Adenosyl-L-methionine <=> ATP + L-Methionine + H2O (R00177, EC 2.5.1.6). Catalysed by S-adenosylmethionine synthetase: metK (Cp3995_1146).
(2) S-Adenosyl-L-methionine => S-Adenosyl-L-homocysteine. Reaction R04858. No gene is listed for this step.
(3) S-Adenosyl-L-homocysteine => L-Homocysteine. S-Adenosyl-L-homocysteine + H2O <=> Adenosine + L-Homocysteine (R00192, EC 3.13.2.1). Catalysed by adenosylhomocysteinase: ahcY (Cp3995_0521).
(4) L-Serine + L-Homocysteine => L-Cystathionine. L-Serine + L-Homocysteine <=> L-Cystathionine + H2O (R01290, EC 4.2.1.22). Catalysed by cystathionine beta-synthase: cbs (Cp3995_0630).

Further reactions
  5'-Methylthioadenosine => S-Methyl-5-thio-D-ribose 1-phosphate. 5'-Methylthioadenosine + Orthophosphate <=> Adenine + S-Methyl-5-thio-D-ribose 1-phosphate (R01402, EC 2.4.2.28). Catalysed by purine-nucleoside/S-methyl-5'-thioadenosine phosphorylase / adenosine deaminase: Cp3995_1427.
  L-Homoserine => O-Acetyl-L-homoserine. Acetyl-CoA + L-Homoserine <=> CoA + O-Acetyl-L-homoserine (R01776, EC 2.3.1.31). Catalysed by homoserine O-acetyltransferase/O-succinyltransferase: metX.
  2-Oxobutanoate <=> (S)-2-Aminobutanoate. (S)-2-Aminobutanoate + 2-Oxoglutarate <=> 2-Oxobutanoate + L-Glutamate (R10991, EC 2.6.1.42). Catalysed by branched-chain amino acid aminotransferase: ilvE (Cp3995_1472).
  Mercaptopyruvate => 3-Mercaptolactate. 3-Mercaptolactate + NAD+ <=> Mercaptopyruvate + NADH + H+ (R03104, EC 1.1.1.27). Catalysed by L-lactate dehydrogenase: ldh (Cp3995_0304), ldh (Cp3995_2050).
  Mercaptopyruvate => Pyruvate. Mercaptopyruvate + Thioredoxin <=> Hydrogen sulfide + Pyruvate + Thioredoxin disulfide (R03105, EC 2.8.1.2). Catalysed by thiosulfate/3-mercaptopyruvate sulfurtransferase: cysA (Cp3995_0485), sseB (Cp3995_1917).
  L-Serine => Dehydroalanine. L-Serine <=> Dehydroalanine + H2O (R00590, EC 4.3.1.17). Catalysed by L-serine dehydratase: sdaA (Cp3995_0369), sdaB (Cp3995_1182).
  O-Phospho-L-serine <=> 3-Phosphonooxypyruvate. O-Phospho-L-serine + 2-Oxoglutarate <=> 3-Phosphonooxypyruvate + L-Glutamate (R04173, EC 2.6.1.52). Catalysed by phosphoserine aminotransferase: serC (Cp3995_0613).
  3-Phosphonooxypyruvate <=> 3-Phospho-D-glycerate. 3-Phospho-D-glycerate + NAD+ <=> 3-Phosphonooxypyruvate + NADH + H+ (R01513, EC 1.1.1.95). Catalysed by D-3-phosphoglycerate dehydrogenase / 2-oxoglutarate reductase: serA (Cp3995_0910).
  O-Phospho-L-serine => L-Cysteine. O-Phospho-L-serine + Hydrogen sulfide <=> L-Cysteine + Orthophosphate (R07274, EC 2.5.1.47). Catalysed by cysteine synthase: cysK.
  (2R)-3-Sulfolactate <=> 3-Sulfopyruvate. (2R)-3-Sulfolactate + NAD+ <=> 3-Sulfopyruvate + NADH + H+ (R07136, EC 1.1.1.37). Catalysed by malate dehydrogenase: mdh (Cp3995_1635).

Modules complete in this genome
  Cysteine biosynthesis, serine => cysteine (M00021)
